Histidine metabolism in an organism or community that the file does not name
Subsystem of bin22.fa_assembly.RAST.mdl (vicru93/Community-scale-metabolic-modelling-in-AD), a genome-scale metabolic model of an organism or community that the file does not name. It holds 11 reactions and 26 genes.
The model file names no subsystems; reactions are grouped by the subsystem or pathway that their identifiers have in BiGG, VMH, KEGG or MetaCyc, so a group may be only a fragment of its pathway.

reaction | equation | compartment | EC | gene rule | PMID
1-(5-phospho-D-ribosyl)-ATP:diphosphate phospho-alpha-D-ribosyl-transferase | ATP + PRPP => PPi + H+ + Phosphoribosyl-ATP | cytosol | 2.4.2.17 | (bin22.fa_assembly.RAST.CDS.2800_mRNA and bin22.fa_assembly.RAST.CDS.2800 and bin22.fa_assembly.RAST.CDS.1061 and bin22.fa_assembly.RAST.CDS.1061_mRNA) or bin22.fa_assembly.RAST.CDS.1060 | -
Phosphoribosyl-ATP pyrophosphohydrolase | H2O + Phosphoribosyl-ATP => PPi + 2 H+ + Phosphoribosyl-AMP | cytosol | 3.6.1.31 | bin22.fa_assembly.RAST.CDS.56 | -
1-(5-phospho-D-ribosyl)-AMP 1,6-hydrolase | H2O + Phosphoribosyl-AMP <=> phosphoribosylformiminoaicar-phosphate | cytosol | 3.5.4.19 | bin22.fa_assembly.RAST.CDS.56 | -
N-(5'-Phospho-D-ribosylformimino)-5-amino-1- (5''-phospho-D-ribosyl)-4-imidazolecarboxamide ketol-isomerase | H+ + phosphoribosylformiminoaicar-phosphate <=> phosphoribulosylformimino-AICAR-phosphate | cytosol | 5.3.1.16 | bin22.fa_assembly.RAST.CDS.54 and bin22.fa_assembly.RAST.CDS.54_mRNA | -
Imidazole-glycerol-3-phosphate synthase | L-Glutamine + phosphoribulosylformimino-AICAR-phosphate => L-Glutamate + 2 H+ + D-erythro-imidazol-glycerol-phosphate + AICAR | cytosol | 2.4.2.-, 4.1.3.-, 4.3.2.10 | bin22.fa_assembly.RAST.CDS.2119 and bin22.fa_assembly.RAST.CDS.53_mRNA and bin22.fa_assembly.RAST.CDS.2119_mRNA and bin22.fa_assembly.RAST.CDS.2022 and bin22.fa_assembly.RAST.CDS.2022_mRNA and bin22.fa_assembly.RAST.CDS.53 and bin22.fa_assembly.RAST.CDS.55 and bin22.fa_assembly.RAST.CDS.2325 and bin22.fa_assembly.RAST.CDS.2325_mRNA and bin22.fa_assembly.RAST.CDS.55_mRNA | -
5-Amino-2-oxopentanoate:2-oxoglutarate aminotransferase | L-Glutamate + imidazole acetol-phosphate => 2-Oxoglutarate + L-histidinol-phosphate | cytosol | 2.6.1.9 | - | -
L-Histidinol-phosphate phosphohydrolase | H2O + L-histidinol-phosphate => Phosphate + L-Histidinol | cytosol | 3.1.3.15 | bin22.fa_assembly.RAST.CDS.1488 and bin22.fa_assembly.RAST.CDS.1488_mRNA | -
L-Histidinol:NAD+ oxidoreductase | NAD + L-Histidinol <=> NADH + H+ + L-Histidinal | cytosol | 1.1.1.23 | bin22.fa_assembly.RAST.CDS.2323 and bin22.fa_assembly.RAST.CDS.2323_mRNA | -
L-Histidinal:NAD+ oxidoreductase | H2O + NAD + L-Histidinal => NADH + 2 H+ + L-Histidine | cytosol | 1.1.1.23 | bin22.fa_assembly.RAST.CDS.2323 and bin22.fa_assembly.RAST.CDS.2323_mRNA | -
D-erythro-1-(Imidazol-4-yl)glycerol 3-phosphate hydro-lyase | D-erythro-imidazol-glycerol-phosphate => H2O + imidazole acetol-phosphate | cytosol | 4.2.1.19 | bin22.fa_assembly.RAST.CDS.2324 and bin22.fa_assembly.RAST.CDS.2324_mRNA | -
4,5-Dihydro-4-oxo-5-imidazolepropanoate hydro-lyase | H+ + 4-Imidazolone-5-propanoate <=> H2O + Urocanate | cytosol | 4.2.1.49 | bin22.fa_assembly.RAST.CDS.2745 and bin22.fa_assembly.RAST.CDS.2745_mRNA | -

Genes: bin22.fa_assembly.RAST.CDS.2800_mRNA, bin22.fa_assembly.RAST.CDS.2800, bin22.fa_assembly.RAST.CDS.1061, bin22.fa_assembly.RAST.CDS.1061_mRNA, bin22.fa_assembly.RAST.CDS.1060, bin22.fa_assembly.RAST.CDS.1488, bin22.fa_assembly.RAST.CDS.1488_mRNA, bin22.fa_assembly.RAST.CDS.2323, bin22.fa_assembly.RAST.CDS.2323_mRNA, bin22.fa_assembly.RAST.CDS.56, bin22.fa_assembly.RAST.CDS.54, bin22.fa_assembly.RAST.CDS.54_mRNA, bin22.fa_assembly.RAST.CDS.2119, bin22.fa_assembly.RAST.CDS.53_mRNA, bin22.fa_assembly.RAST.CDS.2119_mRNA, bin22.fa_assembly.RAST.CDS.2022, bin22.fa_assembly.RAST.CDS.2022_mRNA, bin22.fa_assembly.RAST.CDS.53, bin22.fa_assembly.RAST.CDS.55, bin22.fa_assembly.RAST.CDS.2325, bin22.fa_assembly.RAST.CDS.2325_mRNA, bin22.fa_assembly.RAST.CDS.55_mRNA, bin22.fa_assembly.RAST.CDS.2745, bin22.fa_assembly.RAST.CDS.2745_mRNA, bin22.fa_assembly.RAST.CDS.2324, bin22.fa_assembly.RAST.CDS.2324_mRNA